B theta (franciscozorrilla/Chalmers-iGEM2018): Histidine Metabolism
Organism: an organism or community that the file does not name
10 reactions.

- ATP + 5-Phospho-alpha-D-ribose 1-diphosphate → Diphosphate + 1-(5-Phosphoribosyl)-ATP in the c_bth. ATP phosphoribosyltransferase (EC 2.4.2.17), no gene assigned.
- H2O + 1-(5-Phosphoribosyl)-ATP → H+ + Diphosphate + 1-(5-Phosphoribosyl)-AMP in the c_bth. phosphoribosyl-ATP pyrophosphatase (EC 3.6.1.31), no gene assigned.
- H2O + 1-(5-Phosphoribosyl)-AMP → 1-(5-Phosphoribosyl)-5-[(5-phosphoribosylamino)methylideneamino]imidazole-4-carboxamide in the c_bth. phosphoribosyl-AMP cyclohydrolase (EC 3.5.4.19), no gene assigned.
- 1-(5-Phosphoribosyl)-5-[(5-phosphoribosylamino)methylideneamino]imidazole-4-carboxamide ⇌ 5-[(5-phospho-1-deoxyribulos-1-ylamino)methylideneamino]-1-(5-phosphoribosyl)imidazole-4-carboxamide in the c_bth. 1-(5-phosphoribosyl)-5-[(5-phosphoribosylamino)methylideneamino)imidazole-4-carboxamide isomerase (EC 5.3.1.16), no gene assigned.
- L-Glutamine + 5-[(5-phospho-1-deoxyribulos-1-ylamino)methylideneamino]-1-(5-phosphoribosyl)imidazole-4-carboxamide → 5-Amino-1-(5-Phospho-D-ribosyl)imidazole-4-carboxamide + D-erythro-1-(Imidazol-4-yl)glycerol 3-phosphate + L-Glutamate + H+ in the c_bth. Imidazole-glycerol-3-phosphate synthase (EC 2.4.2.-, 4.1.3.-, 4.3.2.), no gene assigned.
- D-erythro-1-(Imidazol-4-yl)glycerol 3-phosphate → H2O + 3-(Imidazol-4-yl)-2-oxopropyl phosphate in the c_bth. imidazoleglycerol-phosphate dehydratase (EC 4.2.1.19), no gene assigned.
- L-Glutamate + 3-(Imidazol-4-yl)-2-oxopropyl phosphate → 2-Oxoglutarate + L-Histidinol phosphate in the c_bth. histidinol-phosphate transaminase (EC 2.6.1.9), no gene assigned.
- H2O + L-Histidinol phosphate → L-Histidinol + Phosphate in the c_bth. histidinol-phosphatase (EC 3.1.3.15), no gene assigned.
- H2O + L-Histidinol + 2 NAD+ → 3 H+ + L-Histidine + 2 NADH in the c_bth. histidinol dehydrogenase (EC 1.1.1.23), no gene assigned.
- AMP + H+ + 5-Phospho-alpha-D-ribose 1-diphosphate ⇌ ATP + alpha-D-Ribose 5-phosphate in the c_bth. phosphoribosylpyrophosphate synthetase (EC 2.7.6.1), no gene assigned.